A KEGG organism pathway
Organism: Nicotiana attenuata (coyote tobacco) (Eukaryotes > Plants > Eudicots > Nightshade family) (part 9 of 14)
Projected from a reference pathway through KEGG orthologs, so not all of it need apply to this organism.

Further reactions
- Carnosine <=> beta-Alanyl-N(pi)-methyl-L-histidine. S-Adenosyl-L-methionine + Carnosine <=> S-Adenosyl-L-homocysteine + beta-Alanyl-N(pi)-methyl-L-histidine (R02144, EC 2.1.1.22). Catalysed by carnosine N-methyltransferase: 109208157.
- Methylmalonate <=> (R)-Methylmalonyl-CoA. Methylmalonate + CoA + ATP <=> (R)-Methylmalonyl-CoA + AMP + Diphosphate (R03383, EC 6.2.1.-). Catalysed by malonyl-CoA/methylmalonyl-CoA synthetase: 109206524, 109225548, 109238134.
- Propanoyl-CoA <=> 2-Methylacetoacetyl-CoA. Propanoyl-CoA + Acetyl-CoA <=> CoA + 2-Methylacetoacetyl-CoA (R00927, EC 2.3.1.16). Catalysed by acetyl-CoA acyltransferase 1: 109220668, 109220781.
- Propanoyl-CoA <=> Enzyme N6-(S-propyldihydrolipoyl)lysine. Propanoyl-CoA + Enzyme N6-(dihydrolipoyl)lysine <=> CoA + Enzyme N6-(S-propyldihydrolipoyl)lysine (R10998, EC 2.3.1.168). Catalysed by 2-oxoisovalerate dehydrogenase E2 component (dihydrolipoyl transacylase): 109207854.
- L-Glutamate <=> L-Glutamine. L-Glutamine + H2O <=> L-Glutamate + Ammonia (R00256, EC 6.3.5.5). Catalysed by carbamoyl-phosphate synthase large subunit: 109208895, 109234345; carbamoyl-phosphate synthase small subunit: 109211295.
- 2-Oxoglutaramate <=> 2-Oxoglutarate. 2-Oxoglutaramate + H2O <=> 2-Oxoglutarate + Ammonia (R00269, EC 3.5.1.3). Catalysed by omega-amidase: 109211163, 109214577, 109217593, 109230143.
- 2-Oxoglutarate <=> L-Glutamate. 2 L-Glutamate + NAD+ <=> L-Glutamine + 2-Oxoglutarate + NADH + H+ (R00093, EC 1.4.1.14). Catalysed by glutamate synthase (NADH): 109213942.
- L-Glutamate <=> (S)-1-Pyrroline-5-carboxylate. (S)-1-Pyrroline-5-carboxylate + NAD+ + 2 H2O <=> L-Glutamate + NADH + H+ (R00707, EC 1.2.1.88). Catalysed by 1-pyrroline-5-carboxylate dehydrogenase: 109211320.
- 2-Oxoglutarate <=> L-Glutamate. L-Glutamate + NAD+ + H2O <=> 2-Oxoglutarate + Ammonia + NADH + H+ (R00243, EC 1.4.1.3). Catalysed by glutamate dehydrogenase (NAD(P)+): 109212764, 109213067, 109225747, 109230728, 109244328.
- Glyoxylate <=> Glycolate. Glycolate + NADP+ <=> Glyoxylate + NADPH + H+ (R00465, EC 1.1.1.79). Catalysed by glyoxylate/hydroxypyruvate reductase: 109212377, 109218346, 109218347, 109218348; glyoxylate/succinic semialdehyde reductase: 109212737, 109236362, 109237485.
- (4R)-4-Hydroxy-2-oxoglutarate <=> L-erythro-4-Hydroxyglutamate. L-erythro-4-Hydroxyglutamate + 2-Oxoglutarate <=> (4R)-4-Hydroxy-2-oxoglutarate + L-Glutamate (R05052, EC 2.6.1.1). Catalysed by aspartate aminotransferase, chloroplastic: 109214188; aspartate aminotransferase, cytoplasmic: 109234188, 109241053; aspartate aminotransferase, mitochondrial: 109225049, 109233753.
- L-erythro-4-Hydroxyglutamate <=> L-1-Pyrroline-3-hydroxy-5-carboxylate. L-1-Pyrroline-3-hydroxy-5-carboxylate + NAD+ + 2 H2O <=> L-erythro-4-Hydroxyglutamate + NADH + H+ (R04444, EC 1.2.1.88). Catalysed by 1-pyrroline-5-carboxylate dehydrogenase: 109211320.
- L-erythro-4-Hydroxyglutamate <=> L-1-Pyrroline-3-hydroxy-5-carboxylate. L-1-Pyrroline-3-hydroxy-5-carboxylate + NADP+ + 2 H2O <=> L-erythro-4-Hydroxyglutamate + NADPH + H+ (R04445, EC 1.2.1.88). Catalysed by 1-pyrroline-5-carboxylate dehydrogenase: 109211320.
- L-erythro-4-Hydroxyglutamate <=> L-4-Hydroxyglutamate semialdehyde. L-erythro-4-Hydroxyglutamate + NADH + H+ <=> L-4-Hydroxyglutamate semialdehyde + NAD+ + H2O (R05051, EC 1.2.1.88). Catalysed by 1-pyrroline-5-carboxylate dehydrogenase: 109211320.
- L-Serine + Glyoxylate <=> Glycine + Hydroxypyruvate. L-Serine + Pyruvate <=> Hydroxypyruvate + L-Alanine (R00585, EC 2.6.1.51). Catalysed by alanine-glyoxylate transaminase / serine-glyoxylate transaminase / serine-pyruvate transaminase: 109221948, 109233078.
- Pyridoxine <=> Pyridoxine phosphate. ATP + Pyridoxine <=> ADP + Pyridoxine phosphate (R01909, EC 2.7.1.35). Catalysed by pyridoxine kinase: 109242186.
- Pyridoxine <=> Pyridoxine phosphate. Pyridoxine + Orthophosphate <=> Pyridoxine phosphate + H2O (R01911, EC 3.1.3.74). Catalysed by pyridoxal phosphate phosphatase PHOSPHO2: 109205335, 109215854, 109227536.
- Glycine <=> L-Threonine. L-Threonine <=> Glycine + Acetaldehyde (R00751, EC 4.1.2.48). Catalysed by threonine aldolase: 109209265, 109209272.
- Hydrogen cyanide + L-Cysteine <=> 3-Cyano-L-alanine. L-Cysteine + Hydrogen cyanide <=> Hydrogen sulfide + 3-Cyano-L-alanine (R03524, EC 4.4.1.9). Catalysed by L-3-cyanoalanine synthase/ cysteine synthase: 109231094, 109243119.
- 3-Cyano-L-alanine <=> L-Aspartate. 3-Cyano-L-alanine + 2 H2O <=> L-Aspartate + Ammonia (R00486, EC 3.5.5.4). Catalysed by beta-cyano-L-alanine hydratase/nitrilase: 109229286.
- Acetate <=> Acetyl adenylate. ATP + Acetate <=> Diphosphate + Acetyl adenylate (R00316, EC 6.2.1.1). Catalysed by acetyl-CoA synthetase: 109228460, 109242942; acetate/butyrate---CoA ligase: 109232129, 109241295.
- Acetyl adenylate <=> Acetyl-CoA. Acetyl adenylate + CoA <=> AMP + Acetyl-CoA (R00236, EC 6.2.1.1). Catalysed by acetyl-CoA synthetase: 109228460, 109242942; acetate/butyrate---CoA ligase: 109232129, 109241295.
- Acetaldehyde <=> Acetate. Acetaldehyde + NAD+ + H2O <=> Acetate + NADH + H+ (R00710, EC 1.2.1.3). Catalysed by aldehyde dehydrogenase (NAD+): 109226769, 109227124, 109235412, 109240285, 109242120; aldehyde dehydrogenase family 7 member A1: 109212832.
- (R)-Lactate <=> Methylglyoxal. (R)-Lactate <=> Methylglyoxal + H2O (R09796, EC 4.2.1.130). Catalysed by D-lactate dehydratase: 109226966.
- Pyruvate <=> (R)-Lactate. (R)-Lactate + 2 Ferricytochrome c <=> Pyruvate + 2 Ferrocytochrome c + 2 H+ (R00197, EC 1.1.2.4). Catalysed by D-lactate dehydrogenase (cytochrome): 109219547.
- Acetyl phosphate <=> Acetate. Acetyl phosphate + H2O <=> Acetate + Orthophosphate (R00317, EC 3.6.1.7). Catalysed by acylphosphatase: 109229140, 109230498.
- Pyruvate <=> Acetyl-CoA. Pyruvate + CoA + NAD+ <=> Acetyl-CoA + CO2 + NADH + H+ (R00209, EC 1.2.1.104). Catalysed by pyruvate dehydrogenase E1 component subunit alpha: 109207587, 109208645, 109208647, 109228543, 109244821; pyruvate dehydrogenase E1 component subunit beta: 109216613, 109226902, 109231407, 109242333, 109243559; dihydrolipoyl dehydrogenase: 109222903, 109225144, 109225151, 109233010, 109235719; pyruvate dehydrogenase E2 component (dihydrolipoyllysine-residue acetyltransferase): 109226564, 109226919, 109232062, 109234602, 109242387, 109243578.
- Pyruvate <=> (S)-Lactate. (S)-Lactate + NAD+ <=> Pyruvate + NADH + H+ (R00703, EC 1.1.1.27). Catalysed by L-lactate dehydrogenase: 109216926, 109232867.
- Pyruvate <=> L-Cysteine. L-Cysteine + H2O <=> Hydrogen sulfide + Pyruvate + Ammonia (R00782, EC 4.4.1.13, 4.4.1.28). Catalysed by cysteine-S-conjugate beta-lyase: 109218926, 109239251; L-cysteine desulfhydrase: 109224794, 109243283.
- L-Cystine <=> Thiocysteine. L-Cystine + H2O <=> Pyruvate + Ammonia + Thiocysteine (R02408, EC 4.4.1.13). Catalysed by cysteine-S-conjugate beta-lyase: 109218926, 109239251.
- L-Cysteate <=> 3-Sulfopyruvate. L-Cysteate + 2-Oxoglutarate <=> 3-Sulfopyruvate + L-Glutamate (R02433, EC 2.6.1.1). Catalysed by aspartate aminotransferase, chloroplastic: 109214188; aspartate aminotransferase, cytoplasmic: 109234188, 109241053; aspartate aminotransferase, mitochondrial: 109225049, 109233753.
- Pyruvate <=> Mercaptopyruvate. Mercaptopyruvate + Thioredoxin <=> Hydrogen sulfide + Pyruvate + Thioredoxin disulfide (R03105, EC 2.8.1.2). Catalysed by thiosulfate/3-mercaptopyruvate sulfurtransferase: 109234106, 109238458.
- D-Cysteine <=> Pyruvate. D-Cysteine + H2O <=> Hydrogen sulfide + Ammonia + Pyruvate (R01874, EC 4.4.1.15). Catalysed by D-cysteine desulfhydrase: 109208697, 109228643.
- 3-Sulfinylpyruvate <=> 3-Sulfino-L-alanine. 3-Sulfino-L-alanine + 2-Oxoglutarate <=> 3-Sulfinylpyruvate + L-Glutamate (R02619, EC 2.6.1.1). Catalysed by aspartate aminotransferase, chloroplastic: 109214188; aspartate aminotransferase, cytoplasmic: 109234188, 109241053; aspartate aminotransferase, mitochondrial: 109225049, 109233753.
- L-Cysteine + [Enzyme]-cysteine <=> [Enzyme]-S-sulfanylcysteine. [Enzyme]-cysteine + L-Cysteine <=> [Enzyme]-S-sulfanylcysteine + L-Alanine (R07460, EC 2.8.1.7). Catalysed by cysteine desulfurase: 109233396.
- 3-Sulfino-L-alanine <=> Hypotaurine. 3-Sulfino-L-alanine <=> Hypotaurine + CO2 (R02466, EC 4.1.1.15). Catalysed by glutamate decarboxylase: 109208698, 109209205, 109226563, 109236753.
- Taurine <=> L-Cysteate. L-Cysteate <=> Taurine + CO2 (R01682, EC 4.1.1.15). Catalysed by glutamate decarboxylase: 109208698, 109209205, 109226563, 109236753.
- Hypotaurine <=> Taurine. Hypotaurine + NADPH + H+ + Oxygen <=> Taurine + NADP+ + H2O (R12959, EC 1.8.1.-). Catalysed by dimethylaniline monooxygenase (N-oxide forming) / hypotaurine monooxygenase: 109209035, 109228538, 109238804, 109244143.
- Mercaptopyruvate <=> L-Cysteine. L-Cysteine + 2-Oxoglutarate <=> Mercaptopyruvate + Glutamate (R00896, EC 2.6.1.1). Catalysed by aspartate aminotransferase, chloroplastic: 109214188; aspartate aminotransferase, cytoplasmic: 109234188, 109241053; aspartate aminotransferase, mitochondrial: 109225049, 109233753.
- Phosphoenolpyruvate <=> Pyruvate. Nucleoside triphosphate + Pyruvate <=> NDP + Phosphoenolpyruvate (R02320, EC 2.7.1.40). Catalysed by pyruvate kinase: 109207982, 109208100, 109216013, 109219113, 109229418, 109229529, 109229714, 109237151, 109239795, 109242490, 109243545, 109244436.
- Oxaloacetate <=> L-Aspartate. L-Aspartate + H2O + Oxygen <=> Oxaloacetate + Ammonia + Hydrogen peroxide (R00357, EC 1.4.3.16). Catalysed by L-aspartate oxidase: 109214706, 109236781.
- Glyoxylate <=> Glycolate. Glycolate + NAD+ <=> Glyoxylate + NADH + H+ (R00717, EC 1.1.1.29). Catalysed by glycerate dehydrogenase: 109216892.
- 2-Oxoglutarate <=> Succinyl-CoA. 2-Oxoglutarate + CoA + NAD+ <=> Succinyl-CoA + CO2 + NADH + H+ (R08549, EC 1.2.1.105). Catalysed by 2-oxoglutarate dehydrogenase E1 component: 109221504, 109233001; dihydrolipoyl dehydrogenase: 109222903, 109225144, 109225151, 109233010, 109235719; 2-oxoglutarate dehydrogenase E2 component (dihydrolipoamide succinyltransferase): 109238819, 109240186.
- trans,trans-Farnesyl diphosphate <=> Squalene. 2 trans,trans-Farnesyl diphosphate + NADPH + H+ <=> Squalene + 2 Diphosphate + NADP+ (R06223, EC 2.5.1.21). Catalysed by farnesyl-diphosphate farnesyltransferase: 109210175, 109232373, 109233469, 109244014.
- trans,trans-Farnesyl diphosphate <=> Nerolidol. trans,trans-Farnesyl diphosphate + H2O <=> Nerolidol + Diphosphate (R08374, EC 4.2.3.48). Catalysed by (3S,6E)-nerolidol synthase: 109230989.
- Lanosterol <=> 4,4-Dimethyl-5alpha-cholesta-8,14,24-trien-3beta-ol. Lanosterol + 6 Reduced ferredoxin + 6 H+ + 3 Oxygen <=> 4,4-Dimethyl-5alpha-cholesta-8,14,24-trien-3beta-ol + Formate + 6 Oxidized ferredoxin + 4 H2O (R12323, EC 1.14.15.36). Catalysed by sterol 14alpha-demethylase: 109244278.
- Zymosterol <=> 5alpha-Cholesta-7,24-dien-3beta-ol (R04804, EC 5.3.3.5). Catalysed by cholestenol Delta-isomerase: 109218089.
- Desmosterol <=> Cholesterol. Cholesterol + NADP+ <=> Desmosterol + H+ + NADPH (R01457, EC 1.3.1.72). Catalysed by Delta24-sterol reductase: 109212734, 109215510.
- 7-Dehydrodesmosterol <=> 7-Dehydrocholesterol. 7-Dehydrodesmosterol + NADPH + H+ <=> 7-Dehydrocholesterol + NADP+ (R07507, EC 1.3.1.72). Catalysed by Delta24-sterol reductase: 109212734, 109215510.
- Lathosterol <=> 5alpha-Cholesta-7,24-dien-3beta-ol. Lathosterol + NADP+ <=> 5alpha-Cholesta-7,24-dien-3beta-ol + NADPH + H+ (R05703, EC 1.3.1.72). Catalysed by Delta24-sterol reductase: 109212734, 109215510.
- 2-Methylpropanoyl-CoA <=> 2-Methylprop-2-enoyl-CoA. 2-Methylpropanoyl-CoA + Acceptor <=> 2-Methylprop-2-enoyl-CoA + Reduced acceptor (R02661, EC 1.3.8.7). Catalysed by acyl-CoA dehydrogenase: 109217351.
- 2-Methylprop-2-enoyl-CoA <=> (S)-3-Hydroxyisobutyryl-CoA. 2-Methylprop-2-enoyl-CoA + H2O <=> (S)-3-Hydroxyisobutyryl-CoA (R04224, EC 4.2.1.17). Catalysed by enoyl-CoA hydratase: 109210931.
- (S)-3-Hydroxyisobutyryl-CoA <=> (S)-3-Hydroxyisobutyrate. (S)-3-Hydroxyisobutyryl-CoA + H2O <=> CoA + (S)-3-Hydroxyisobutyrate (R05064, EC 3.1.2.4). Catalysed by 3-hydroxyisobutyryl-CoA hydrolase: 109208629, 109208966, 109220829, 109226617, 109228569, 109237245, 109237814, 109239899, 109240924.
- (S)-3-Hydroxyisobutyrate <=> (S)-Methylmalonate semialdehyde. (S)-3-Hydroxyisobutyrate + NAD+ <=> (S)-Methylmalonate semialdehyde + NADH + H+ (R05066, EC 1.1.1.31). Catalysed by 3-hydroxyisobutyrate dehydrogenase: 109214718, 109239844, 109239845; 3-hydroxyisobutyrate/3-hydroxypropionate dehydrogenase: 109234219.
- (S)-Methylmalonate semialdehyde <=> Propanoyl-CoA. (S)-Methylmalonate semialdehyde + CoA + NAD+ <=> Propanoyl-CoA + CO2 + NADH + H+ (R00935, EC 1.2.1.27). Catalysed by malonate-semialdehyde dehydrogenase (acetylating) / methylmalonate-semialdehyde dehydrogenase: 109211462, 109211463.
- (S)-Methylmalonate semialdehyde <=> Methylmalonate. (S)-Methylmalonate semialdehyde + NAD+ + H2O <=> Methylmalonate + NADH + H+ (R03869, EC 1.2.1.3). Catalysed by aldehyde dehydrogenase (NAD+): 109226769, 109227124, 109235412, 109240285, 109242120; aldehyde dehydrogenase family 7 member A1: 109212832.
- 2-Methylpropanoyl-CoA <=> [Dihydrolipoyllysine-residue (2-methylpropanoyl)transferase] S-(2-methylpropanoyl)dihydrolipoyllysine. 2-Methylpropanoyl-CoA + Enzyme N6-(dihydrolipoyl)lysine <=> CoA + [Dihydrolipoyllysine-residue (2-methylpropanoyl)transferase] S-(2-methylpropanoyl)dihydrolipoyllysine (R02662, EC 2.3.1.168). Catalysed by 2-oxoisovalerate dehydrogenase E2 component (dihydrolipoyl transacylase): 109207854.
- (6E)-8-Methylnon-6-enoyl-CoA + Vanillylamine <=> Capsaicin. (6E)-8-Methylnon-6-enoyl-CoA + Vanillylamine <=> Capsaicin + CoA (R12626, EC 2.3.2.35). Catalysed by capsaicin synthase: 109210740.
- (9Z,12Z,15Z)-Octadecatrienoic acid <=> Phosphatidylcholine. Phosphatidylcholine + H2O <=> 1-Acyl-sn-glycero-3-phosphocholine + (9Z,12Z,15Z)-Octadecatrienoic acid (R07859, EC 3.1.1.4). Catalysed by secretory phospholipase A2: 109216011; TAG lipase / steryl ester hydrolase / phospholipase A2 / LPA acyltransferase: 109213454, 109243821.
- Phosphatidylcholine <=> Phosphatidate. Phosphatidylcholine + H2O <=> Phosphatidate + Choline (R01310, EC 3.1.4.4). Catalysed by phospholipase D1/2: 109209259, 109210666, 109212585, 109213199, 109216179, 109221980, 109223848, 109224813, 109229116, 109237610, 109238075, 109238503, 109239118, 109239126, 109239764, 109242364; phospholipase D3/4: 109234036.
- (9Z,12Z,15Z)-Octadecatrienoic acid <=> Phosphatidylcholine. Phosphatidylcholine + H2O <=> 2-Acyl-sn-glycero-3-phosphocholine + (9Z,12Z,15Z)-Octadecatrienoic acid (R07860, EC 3.1.1.32). Catalysed by phospholipase A1: 109209339, 109239689, 109239690, 109240614; phospholipase A1: 109209471, 109243091.
- Phenylpyruvate <=> 2-Hydroxyphenylacetate. Phenylpyruvate + Oxygen <=> 2-Hydroxyphenylacetate + CO2 (R01372, EC 1.13.11.27). Catalysed by 4-hydroxyphenylpyruvate dioxygenase: 109229615.
- Phenylpyruvate <=> 2-Hydroxy-3-phenylpropenoate (R01378, EC 5.3.2.1). Catalysed by phenylpyruvate tautomerase: 109228691, 109233313, 109233400, 109235695.
- 2-Phenylacetamide <=> Phenylacetic acid. 2-Phenylacetamide + H2O <=> Phenylacetic acid + Ammonia (R02540, EC 3.5.1.4). Catalysed by amidase: 109212894, 109213168, 109216016, 109223447, 109239193.
- 3-Fumarylpyruvate <=> Fumarate + Pyruvate. 3-Fumarylpyruvate + H2O <=> Fumarate + Pyruvate (R01085, EC 3.7.1.5). Catalysed by acylpyruvate hydrolase: 109217844.
- L-Phenylalanine <=> Phenethylamine. L-Phenylalanine <=> Phenethylamine + CO2 (R00699, EC 4.1.1.28, 4.1.1.53). Catalysed by aromatic-L-amino-acid/L-tryptophan decarboxylase: 109207292, 109241436; phenylalanine decarboxylase: 109206779, 109206798, 109219573, 109221082, 109231394, 109234461, 109239718.
- L-Tyrosine + 3,4-Dihydroxy-L-phenylalanine <=> Dopaquinone. 3,4-Dihydroxy-L-phenylalanine + L-Tyrosine + Oxygen <=> Dopaquinone + 3,4-Dihydroxy-L-phenylalanine + H2O (R02078, EC 1.10.3.1). Catalysed by polyphenol oxidase: 109207271, 109207272, 109207988, 109213160, 109222437, 109231018.
- 3-(4-Hydroxyphenyl)pyruvate <=> 2-Hydroxy-3-(4-hydroxyphenyl)propenoate (R03342, EC 5.3.2.1). Catalysed by phenylpyruvate tautomerase: 109228691, 109233313, 109233400, 109235695.
- Mandelonitrile <=> Hydrogen cyanide. Mandelonitrile <=> Hydrogen cyanide + Benzaldehyde (R01767, EC 4.1.2.10). Catalysed by (R)-mandelonitrile lyase: 109224695.
- Mandelonitrile <=> Prunasin. Prunasin + H2O <=> Mandelonitrile + D-Glucose (R02558, EC 3.2.1.21). Catalysed by beta-glucosidase: 109216074, 109228888, 109232441, 109238864, 109239403; beta-glucosidase: 109205647, 109211436, 109213055, 109231723, 109234023, 109235471, 109236201, 109239553, 109240178, 109240179; beta-glucosidase: 109205466, 109206440, 109206510, 109209672, 109212347, 109216742, 109216743, 109218525, 109219513, 109222485, 109225359, 109239927.
- Prunasin <=> Amygdalin. Prunasin + D-Glucose <=> Amygdalin + H2O (R02985, EC 3.2.1.21). Catalysed by beta-glucosidase: 109216074, 109228888, 109232441, 109238864, 109239403; beta-glucosidase: 109205647, 109211436, 109213055, 109231723, 109234023, 109235471, 109236201, 109239553, 109240178, 109240179; beta-glucosidase: 109205466, 109206440, 109206510, 109209672, 109212347, 109216742, 109216743, 109218525, 109219513, 109222485, 109225359, 109239927.
- L-Phenylalanine <=> Phenylacetaldehyde. L-Phenylalanine + Oxygen + H2O <=> Phenylacetaldehyde + CO2 + Ammonia + Hydrogen peroxide (R11918, EC 4.1.1.109). Catalysed by phenylacetaldehyde synthase: 109238484.
- Caffeate <=> Caffeoyl-CoA. ATP + Caffeate + CoA <=> AMP + Diphosphate + Caffeoyl-CoA (R01943, EC 6.2.1.12). Catalysed by 4-coumarate--CoA ligase: 109208317, 109212257, 109214977, 109217669, 109218815, 109223896, 109224352, 109227440, 109235730, 109242104, 109242233.
- Caffeoyl-CoA <=> Eriodictyol chalcone. Caffeoyl-CoA + 3 Malonyl-CoA <=> Eriodictyol chalcone + 4 CoA + 3 CO2 (R07988, EC 2.3.1.74). Catalysed by chalcone synthase: 109207770, 109212385, 109215849, 109224243, 109227353.
- Eriodictyol <=> Taxifolin. Eriodictyol + 2-Oxoglutarate + Oxygen <=> Taxifolin + Succinate + CO2 (R03640, EC 1.14.11.9). Catalysed by naringenin 3-dioxygenase: 109242464.
- Taxifolin <=> Quercetin. Taxifolin + 2-Oxoglutarate + Oxygen <=> Quercetin + Succinate + CO2 + H2O (R02160, EC 1.14.20.6). Catalysed by flavonol synthase: 109237082.
- Isoquercitrin <=> Rutin. Isoquercitrin + UDP-L-rhamnose <=> Rutin + UDP (R04900, EC 2.4.1.159). Catalysed by flavonol-3-O-glucoside L-rhamnosyltransferase: 109205250.
- Quercetin <=> Isoquercitrin. Isoquercitrin + H2O <=> Quercetin + beta-D-Glucose (R13065, EC 3.2.1.21). Catalysed by beta-glucosidase: 109205647, 109211436, 109213055, 109231723, 109234023, 109235471, 109236201, 109239553, 109240178, 109240179; beta-glucosidase: 109205466, 109206440, 109206510, 109209672, 109212347, 109216742, 109216743, 109218525, 109219513, 109222485, 109225359, 109239927.
- Taxifolin <=> Dihydrokaempferol. Dihydrokaempferol + [Reduced NADPH---hemoprotein reductase] + Oxygen <=> Taxifolin + [Oxidized NADPH---hemoprotein reductase] + H2O (R03124, EC 1.14.14.82). Catalysed by flavonoid 3'-monooxygenase: 109223789.
- Dihydrokaempferol <=> cis-3,4-Leucopelargonidin. cis-3,4-Leucopelargonidin + 2-Oxoglutarate + Oxygen <=> Dihydrokaempferol + Succinate + CO2 + H2O (R06540, EC 1.14.20.4). Catalysed by anthocyanidin synthase: 109212376.
- Caffeate <=> Ferulate. S-Adenosyl-L-methionine + Caffeate <=> S-Adenosyl-L-homocysteine + Ferulate (R03366, EC 2.1.1.68). Catalysed by caffeic acid 3-O-methyltransferase / acetylserotonin O-methyltransferase / flavone 3'-O-methyltransferase: 109207707, 109213341, 109214785, 109216530, 109225432, 109238560.
- Ferulate <=> Feruloyl-CoA. ATP + Ferulate + CoA <=> AMP + Diphosphate + Feruloyl-CoA (R02194, EC 6.2.1.12). Catalysed by 4-coumarate--CoA ligase: 109208317, 109212257, 109214977, 109217669, 109218815, 109223896, 109224352, 109227440, 109235730, 109242104, 109242233.
- 4-Hydroxy-3-methoxy-benzaldehyde <=> Vanillylamine. 4-Hydroxy-3-methoxy-benzaldehyde + L-Alanine <=> Vanillylamine + Pyruvate (R12622, EC 2.6.1.119). Catalysed by vanillin aminotransferase: 109222880.
- 5-Hydroxyferuloyl-CoA <=> 5-Hydroxyconiferaldehyde. 5-Hydroxyferuloyl-CoA + NADPH + H+ <=> 5-Hydroxyconiferaldehyde + CoA + NADP+ (R06569, EC 1.2.1.44). Catalysed by cinnamoyl-CoA reductase: 109218000, 109223865.
- 5-Hydroxyferuloyl-CoA <=> Sinapoyl-CoA. 5-Hydroxyferuloyl-CoA + S-Adenosyl-L-methionine <=> Sinapoyl-CoA + S-Adenosyl-L-homocysteine (R06578, EC 2.1.1.104). Catalysed by caffeoyl-CoA O-methyltransferase: 109213146, 109215873, 109230380, 109230873, 109232738, 109236417, 109244656.
- Sinapoyl-CoA <=> Sinapoyl aldehyde. Sinapoyl aldehyde + CoA + NADP+ <=> Sinapoyl-CoA + NADPH + H+ (R02220, EC 1.2.1.44). Catalysed by cinnamoyl-CoA reductase: 109218000, 109223865.
- Ferulate <=> 5-Hydroxyferulic acid. Ferulate + NADPH + H+ + Oxygen <=> 5-Hydroxyferulic acid + NADP+ + H2O (R07440, EC 1.14.13.-). Catalysed by ferulate-5-hydroxylase: 109217622, 109219407.
- 5-Hydroxyferulic acid <=> Sinapate. S-Adenosyl-L-methionine + 5-Hydroxyferulic acid <=> S-Adenosyl-L-homocysteine + Sinapate (R02379, EC 2.1.1.68). Catalysed by caffeic acid 3-O-methyltransferase / acetylserotonin O-methyltransferase / flavone 3'-O-methyltransferase: 109207707, 109213341, 109214785, 109216530, 109225432, 109238560.
- Sinapate <=> Sinapoyl-CoA. ATP + Sinapate + CoA <=> AMP + Diphosphate + Sinapoyl-CoA (R02221, EC 6.2.1.12). Catalysed by 4-coumarate--CoA ligase: 109208317, 109212257, 109214977, 109217669, 109218815, 109223896, 109224352, 109227440, 109235730, 109242104, 109242233.
- 5-Hydroxyferulic acid <=> 5-Hydroxyferuloyl-CoA. 5-Hydroxyferulic acid + CoA + ATP <=> 5-Hydroxyferuloyl-CoA + AMP + Diphosphate (R06583, EC 6.2.1.12). Catalysed by 4-coumarate--CoA ligase: 109208317, 109212257, 109214977, 109217669, 109218815, 109223896, 109224352, 109227440, 109235730, 109242104, 109242233.
- 4-Coumaryl alcohol <=> p-Hydroxyphenyl lignin (R04007, EC 1.11.1.7). Catalysed by peroxidase: 109205125, 109205281, 109205469, 109205963, 109206445, 109206987, 109208039, 109208228, 109208307, 109208508, 109209821, 109209832, 109209833, 109209835, 109209837, 109209838, 109210461, 109210470, 109211677, 109212375, 109212392, 109213302, 109213731, 109213843, 109213933, 109214329, 109214729, 109215164, 109215166, 109215884, 109216029, 109216609, 109217331, 109217340, 109219075, 109219730, 109220012, 109220071, 109220699, 109220910, 109220932, 109221828, 109221969, 109222274, 109222867, 109222909, 109223055, 109223320, 109223321, 109224503, 109224671, 109224834, 109225801, 109225812, 109225813, 109225818, 109226033, 109226832, 109227564, 109228178, 109228834, 109228907, 109229091, 109229322, 109230534, 109230585, 109232993, 109233410, 109233928, 109234612, 109235008, 109235023, 109235038, 109235055, 109236221, 109236584, 109237172, 109237653, 109238422, 109238731, 109239099, 109239219, 109239443, 109240101, 109240170, 109240462, 109240832, 109240833, 109241163, 109241644, 109241688, 109241690, 109241790, 109241900, 109241907, 109242144, 109243004, 109243122, 109243889, 109243913, 109243963, 109243964, 109244050, 109244298, 109244548, 109244549; peroxiredoxin 6: 109209348, 109219378, 109220181.
- 5-O-Caffeoylshikimic acid <=> Caffeate. 5-O-Caffeoylshikimic acid + H2O <=> Caffeate + Shikimate (R10701, EC 3.1.1.-). Catalysed by caffeoylshikimate esterase: 109208011, 109221755, 109221787, 109226043, 109239580, 109241506.
- Coniferyl alcohol <=> Guaiacyl lignin (R02596, EC 1.11.1.7). Catalysed by peroxidase: 109205125, 109205281, 109205469, 109205963, 109206445, 109206987, 109208039, 109208228, 109208307, 109208508, 109209821, 109209832, 109209833, 109209835, 109209837, 109209838, 109210461, 109210470, 109211677, 109212375, 109212392, 109213302, 109213731, 109213843, 109213933, 109214329, 109214729, 109215164, 109215166, 109215884, 109216029, 109216609, 109217331, 109217340, 109219075, 109219730, 109220012, 109220071, 109220699, 109220910, 109220932, 109221828, 109221969, 109222274, 109222867, 109222909, 109223055, 109223320, 109223321, 109224503, 109224671, 109224834, 109225801, 109225812, 109225813, 109225818, 109226033, 109226832, 109227564, 109228178, 109228834, 109228907, 109229091, 109229322, 109230534, 109230585, 109232993, 109233410, 109233928, 109234612, 109235008, 109235023, 109235038, 109235055, 109236221, 109236584, 109237172, 109237653, 109238422, 109238731, 109239099, 109239219, 109239443, 109240101, 109240170, 109240462, 109240832, 109240833, 109241163, 109241644, 109241688, 109241690, 109241790, 109241900, 109241907, 109242144, 109243004, 109243122, 109243889, 109243913, 109243963, 109243964, 109244050, 109244298, 109244548, 109244549; peroxiredoxin 6: 109209348, 109219378, 109220181.
- Sinapyl alcohol <=> Syringyl lignin (R03919, EC 1.11.1.7). Catalysed by peroxidase: 109205125, 109205281, 109205469, 109205963, 109206445, 109206987, 109208039, 109208228, 109208307, 109208508, 109209821, 109209832, 109209833, 109209835, 109209837, 109209838, 109210461, 109210470, 109211677, 109212375, 109212392, 109213302, 109213731, 109213843, 109213933, 109214329, 109214729, 109215164, 109215166, 109215884, 109216029, 109216609, 109217331, 109217340, 109219075, 109219730, 109220012, 109220071, 109220699, 109220910, 109220932, 109221828, 109221969, 109222274, 109222867, 109222909, 109223055, 109223320, 109223321, 109224503, 109224671, 109224834, 109225801, 109225812, 109225813, 109225818, 109226033, 109226832, 109227564, 109228178, 109228834, 109228907, 109229091, 109229322, 109230534, 109230585, 109232993, 109233410, 109233928, 109234612, 109235008, 109235023, 109235038, 109235055, 109236221, 109236584, 109237172, 109237653, 109238422, 109238731, 109239099, 109239219, 109239443, 109240101, 109240170, 109240462, 109240832, 109240833, 109241163, 109241644, 109241688, 109241690, 109241790, 109241900, 109241907, 109242144, 109243004, 109243122, 109243889, 109243913, 109243963, 109243964, 109244050, 109244298, 109244548, 109244549; peroxiredoxin 6: 109209348, 109219378, 109220181.
- 2,3-Bisphospho-D-glycerate <=> 2-Phospho-D-glycerate. 2,3-Bisphospho-D-glycerate + H2O <=> 2-Phospho-D-glycerate + Orthophosphate (R09532, EC 3.1.3.80). Catalysed by multiple inositol-polyphosphate phosphatase / 2,3-bisphosphoglycerate 3-phosphatase: 109223383, 109232259.
- D-Fructose 6-phosphate <=> D-Fructose 1,6-bisphosphate. Diphosphate + D-Fructose 6-phosphate <=> Orthophosphate + D-Fructose 1,6-bisphosphate (R00764, EC 2.7.1.90). Catalysed by diphosphate-dependent phosphofructokinase: 109205568, 109228694, 109230965, 109241466.
- D-Ribulose 5-phosphate <=> D-Ribulose. ATP + D-Ribulose <=> ADP + D-Ribulose 5-phosphate (R01526, EC 2.7.1.47). Catalysed by D-ribulokinase: 109234601; D-ribulokinase: 109223507.
- GTP <=> GMP. GTP + H2O <=> GMP + Diphosphate (R00426, EC 3.6.1.9). Catalysed by ectonucleotide pyrophosphatase/phosphodiesterase family member 1/3: 109228496, 109228497.
- GMP <=> GDP. GDP + H2O <=> GMP + Orthophosphate (R00328, EC 3.6.1.5). Catalysed by apyrase: 109219199; apyrase: 109213050, 109219741, 109233140, 109239449.
- GDP <=> GTP. GTP + H2O <=> GDP + Orthophosphate (R00335, EC 3.6.1.5). Catalysed by apyrase: 109219199; apyrase: 109213050, 109219741, 109233140, 109239449.
- GTP <=> Guanosine 3'-diphosphate 5'-triphosphate. ATP + GTP <=> AMP + Guanosine 3'-diphosphate 5'-triphosphate (R00429, EC 2.7.6.5). Catalysed by GTP pyrophosphokinase: 109226959, 109234028, 109235702.
- Guanosine 3'-diphosphate 5'-triphosphate <=> Guanosine 3',5'-bis(diphosphate). Guanosine 3'-diphosphate 5'-triphosphate + H2O <=> Guanosine 3',5'-bis(diphosphate) + Orthophosphate (R03409, EC 3.6.1.11). Catalysed by exopolyphosphatase: 109209088.
- GDP <=> GTP. GTP + Pyruvate <=> GDP + Phosphoenolpyruvate (R00430, EC 2.7.1.40). Catalysed by pyruvate kinase: 109207982, 109208100, 109216013, 109219113, 109229418, 109229529, 109229714, 109237151, 109239795, 109242490, 109243545, 109244436.

The pathway described above: Metabolic pathways - Nicotiana attenuata (coyote tobacco)
KEGG pathway nau01100
